A KEGG organism pathway
Organism: Streptomyces cynarae (Prokaryotes > Bacteria > Actinomycetota > Streptomyces) (part 1 of 3)
Projected from a reference pathway through KEGG orthologs, so not all of it need apply to this organism.

Reaction sequence 1
1. Pyruvate <=> (S)-2-Acetolactate. (S)-2-Acetolactate + CO2 <=> 2 Pyruvate (R00226, EC 2.2.1.6). Catalysed by acetolactate synthase I/II/III large subunit: N8I84_15270, N8I84_27895; acetolactate synthase I/III small subunit: ilvN (N8I84_27900).
2. (S)-2-Acetolactate <=> 3-Hydroxy-3-methyl-2-oxobutanoic acid (R05071, EC 1.1.1.86). Catalysed by ketol-acid reductoisomerase: ilvC (N8I84_27905).
3. 3-Hydroxy-3-methyl-2-oxobutanoic acid <=> (R)-2,3-Dihydroxy-3-methylbutanoate. (R)-2,3-Dihydroxy-3-methylbutanoate + NADP+ <=> 3-Hydroxy-3-methyl-2-oxobutanoic acid + NADPH + H+ (R04440, EC 1.1.1.86). Catalysed by ketol-acid reductoisomerase: ilvC.
* Alternative to steps 2-3: (S)-2-Acetolactate => (R)-2,3-Dihydroxy-3-methylbutanoate. (R)-2,3-Dihydroxy-3-methylbutanoate + NADP+ <=> (S)-2-Acetolactate + NADPH + H+ (R04439, EC 1.1.1.86). Catalysed by ketol-acid reductoisomerase: ilvC.
4. (R)-2,3-Dihydroxy-3-methylbutanoate <=> 3-Methyl-2-oxobutanoic acid. (R)-2,3-Dihydroxy-3-methylbutanoate <=> 3-Methyl-2-oxobutanoic acid + H2O (R04441, EC 4.2.1.9). Catalysed by dihydroxy-acid dehydratase: ilvD (N8I84_22840).
5. 3-Methyl-2-oxobutanoic acid <=> L-Valine. L-Valine + 2-Oxoglutarate <=> 3-Methyl-2-oxobutanoic acid + L-Glutamate (R01214, EC 2.6.1.42). Catalysed by branched-chain amino acid aminotransferase: N8I84_08430, N8I84_27965.
6. New starting compound: 2-Oxobutanoate <=> (S)-2-Aceto-2-hydroxybutanoate. Pyruvate + 2-Oxobutanoate <=> (S)-2-Aceto-2-hydroxybutanoate + CO2 (R08648, EC 2.2.1.6). Catalysed by acetolactate synthase I/II/III large subunit: N8I84_15270, N8I84_27895; acetolactate synthase I/III small subunit: ilvN.
7. (S)-2-Aceto-2-hydroxybutanoate <=> (R)-3-Hydroxy-3-methyl-2-oxopentanoate (R05069, EC 1.1.1.86). Catalysed by ketol-acid reductoisomerase: ilvC.
8. (R)-3-Hydroxy-3-methyl-2-oxopentanoate <=> (R)-2,3-Dihydroxy-3-methylpentanoate. (R)-2,3-Dihydroxy-3-methylpentanoate + NADP+ <=> (R)-3-Hydroxy-3-methyl-2-oxopentanoate + NADPH + H+ (R05068, EC 1.1.1.86). Catalysed by ketol-acid reductoisomerase: ilvC.
9. (R)-2,3-Dihydroxy-3-methylpentanoate <=> (S)-3-Methyl-2-oxopentanoic acid. (R)-2,3-Dihydroxy-3-methylpentanoate <=> (S)-3-Methyl-2-oxopentanoic acid + H2O (R05070, EC 4.2.1.9). Catalysed by dihydroxy-acid dehydratase: ilvD.
10. (S)-3-Methyl-2-oxopentanoic acid <=> L-Isoleucine. L-Isoleucine + 2-Oxoglutarate <=> (S)-3-Methyl-2-oxopentanoic acid + L-Glutamate (R02199, EC 2.6.1.42). Catalysed by branched-chain amino acid aminotransferase: N8I84_08430, N8I84_27965.

Reaction sequence 2
1. 5-Phospho-alpha-D-ribose 1-diphosphate <=> 1-(5-Phospho-D-ribosyl)-ATP. 1-(5-Phospho-D-ribosyl)-ATP + Diphosphate <=> ATP + 5-Phospho-alpha-D-ribose 1-diphosphate (R01071, EC 2.4.2.17). Catalysed by ATP phosphoribosyltransferase: hisG (N8I84_07820).
2. 1-(5-Phospho-D-ribosyl)-ATP <=> Phosphoribosyl-AMP. 1-(5-Phospho-D-ribosyl)-ATP + H2O <=> Phosphoribosyl-AMP + Diphosphate (R04035, EC 3.6.1.31). Catalysed by phosphoribosyl-ATP pyrophosphohydrolase: N8I84_07825.
3. Phosphoribosyl-AMP <=> 5-(5-Phospho-D-ribosylaminoformimino)-1-(5-phosphoribosyl)-imidazole-4-carboxamide. Phosphoribosyl-AMP + H2O <=> 5-(5-Phospho-D-ribosylaminoformimino)-1-(5-phosphoribosyl)-imidazole-4-carboxamide (R04037, EC 3.5.4.19). Catalysed by phosphoribosyl-AMP cyclohydrolase: hisI (N8I84_11425).
4. 5-(5-Phospho-D-ribosylaminoformimino)-1-(5-phosphoribosyl)-imidazole-4-carboxamide <=> N-(5'-Phospho-D-1'-ribulosylformimino)-5-amino-1-(5''-phospho-D-ribosyl)-4-imidazolecarboxamide (R04640, EC 5.3.1.16). Catalysed by phosphoribosyl isomerase A: priA (N8I84_11455).
5. N-(5'-Phospho-D-1'-ribulosylformimino)-5-amino-1-(5''-phospho-D-ribosyl)-4-imidazolecarboxamide <=> D-erythro-1-(Imidazol-4-yl)glycerol 3-phosphate. N-(5'-Phospho-D-1'-ribulosylformimino)-5-amino-1-(5''-phospho-D-ribosyl)-4-imidazolecarboxamide + L-Glutamine <=> D-erythro-1-(Imidazol-4-yl)glycerol 3-phosphate + 1-(5'-Phosphoribosyl)-5-amino-4-imidazolecarboxamide + L-Glutamate (R04558, EC 4.3.2.10). Catalysed by imidazole glycerol-phosphate synthase subunit HisF: hisF (N8I84_11445); imidazole glycerol-phosphate synthase subunit HisH: hisH (N8I84_11460).
6. D-erythro-1-(Imidazol-4-yl)glycerol 3-phosphate <=> 3-(Imidazol-4-yl)-2-oxopropyl phosphate. D-erythro-1-(Imidazol-4-yl)glycerol 3-phosphate <=> 3-(Imidazol-4-yl)-2-oxopropyl phosphate + H2O (R03457, EC 4.2.1.19). Catalysed by imidazoleglycerol-phosphate dehydratase: hisB (N8I84_11470).
7. 3-(Imidazol-4-yl)-2-oxopropyl phosphate <=> L-Histidinol phosphate. L-Histidinol phosphate + 2-Oxoglutarate <=> 3-(Imidazol-4-yl)-2-oxopropyl phosphate + L-Glutamate (R03243, EC 2.6.1.9). Catalysed by histidinol-phosphate aminotransferase: cobC (N8I84_10320), N8I84_11475, hisC (N8I84_20545), N8I84_32960.
8. L-Histidinol phosphate <=> L-Histidinol. L-Histidinol phosphate + H2O <=> L-Histidinol + Orthophosphate (R03013, EC 3.1.3.15). Catalysed by histidinol-phosphatase: hisN (N8I84_26315), N8I84_39830.
9. L-Histidinol <=> L-Histidinal. L-Histidinol + NAD+ <=> L-Histidinal + NADH + H+ (R03012, EC 1.1.1.23). Catalysed by histidinol dehydrogenase: hisD (N8I84_11480).
10. L-Histidinal <=> L-Histidine. L-Histidinal + H2O + NAD+ <=> L-Histidine + NADH + H+ (R01163, EC 1.1.1.23). Catalysed by histidinol dehydrogenase: hisD.

Reaction sequence 3
1. D-Glyceraldehyde 3-phosphate + Pyruvate <=> 1-Deoxy-D-xylulose 5-phosphate. Pyruvate + D-Glyceraldehyde 3-phosphate <=> 1-Deoxy-D-xylulose 5-phosphate + CO2 (R05636, EC 2.2.1.7). Catalysed by 1-deoxy-D-xylulose-5-phosphate synthase: dxs (N8I84_30250), dxs (N8I84_34285).
2. 1-Deoxy-D-xylulose 5-phosphate <=> 2-C-Methyl-D-erythritol 4-phosphate. 2-C-Methyl-D-erythritol 4-phosphate + NADP+ <=> 1-Deoxy-D-xylulose 5-phosphate + NADPH + H+ (R05688, EC 1.1.1.267). Catalysed by 1-deoxy-D-xylulose-5-phosphate reductoisomerase: dxr (N8I84_28720).
3. 2-C-Methyl-D-erythritol 4-phosphate <=> 4-(Cytidine 5'-diphospho)-2-C-methyl-D-erythritol. 2-C-Methyl-D-erythritol 4-phosphate + CTP <=> 4-(Cytidine 5'-diphospho)-2-C-methyl-D-erythritol + Diphosphate (R05633, EC 2.7.7.60). Catalysed by 2-C-methyl-D-erythritol 4-phosphate cytidylyltransferase: ispD (N8I84_19110).
4. 4-(Cytidine 5'-diphospho)-2-C-methyl-D-erythritol <=> 2-Phospho-4-(cytidine 5'-diphospho)-2-C-methyl-D-erythritol. 4-(Cytidine 5'-diphospho)-2-C-methyl-D-erythritol + ATP <=> 2-Phospho-4-(cytidine 5'-diphospho)-2-C-methyl-D-erythritol + ADP (R05634, EC 2.7.1.148). Catalysed by 4-diphosphocytidyl-2-C-methyl-D-erythritol kinase: N8I84_17330.
5. 2-Phospho-4-(cytidine 5'-diphospho)-2-C-methyl-D-erythritol <=> 2-C-Methyl-D-erythritol 2,4-cyclodiphosphate. 2-Phospho-4-(cytidine 5'-diphospho)-2-C-methyl-D-erythritol <=> 2-C-Methyl-D-erythritol 2,4-cyclodiphosphate + CMP (R05637, EC 4.6.1.12). Catalysed by 2-C-methyl-D-erythritol 2,4-cyclodiphosphate synthase: ispF (N8I84_19105).
6. 2-C-Methyl-D-erythritol 2,4-cyclodiphosphate <=> 1-Hydroxy-2-methyl-2-butenyl 4-diphosphate. 2-C-Methyl-D-erythritol 2,4-cyclodiphosphate + 2 Reduced ferredoxin <=> 1-Hydroxy-2-methyl-2-butenyl 4-diphosphate + H2O + 2 Oxidized ferredoxin (R08689, EC 1.17.7.1). Catalysed by (E)-4-hydroxy-3-methylbut-2-enyl-diphosphate synthase: ispG (N8I84_28740), ispG (N8I84_34280). Alternatively: 1-Hydroxy-2-methyl-2-butenyl 4-diphosphate + H2O + Oxidized flavodoxin <=> 2-C-Methyl-D-erythritol 2,4-cyclodiphosphate + Reduced flavodoxin (R10859, EC 1.17.7.3). Catalysed by (E)-4-hydroxy-3-methylbut-2-enyl-diphosphate synthase: ispG.
7. 1-Hydroxy-2-methyl-2-butenyl 4-diphosphate <=> Isopentenyl diphosphate. 1-Hydroxy-2-methyl-2-butenyl 4-diphosphate + 2 Reduced ferredoxin + 2 H+ <=> Isopentenyl diphosphate + 2 Oxidized ferredoxin + H2O (R05884, EC 1.17.7.4). Catalysed by 4-hydroxy-3-methylbut-2-en-1-yl diphosphate reductase: N8I84_25585.
8. Isopentenyl diphosphate <=> Dimethylallyl diphosphate (R01123, EC 5.3.3.2). Catalysed by isopentenyl-diphosphate Delta-isomerase: idi (N8I84_34200).

Reaction sequence 4 (genes listed for only part of it)
1. Malonyl-CoA <=> 3,5,7,9,11,13,15-Heptaoxo-hexadecanoyl-[acp]. 8 Malonyl-CoA + Acyl-carrier protein <=> 3,5,7,9,11,13,15-Heptaoxo-hexadecanoyl-[acp] + 8 CO2 + 8 CoA (R09258, EC 2.3.1.-). Catalysed by minimal PKS ketosynthase (KS/KS alpha): N8I84_12665; minimal PKS chain-length factor (CLF/KS beta): N8I84_12670; minimal PKS acyl carrier protein: N8I84_12675.
2. 3,5,7,9,11,13,15-Heptaoxo-hexadecanoyl-[acp] <=> 7,9,12-Octaketide intermediate 1 (R09259). Catalysed by minimal PKS ketosynthase (KS/KS alpha): N8I84_12665; minimal PKS chain-length factor (CLF/KS beta): N8I84_12670; minimal PKS acyl carrier protein: N8I84_12675.
3. 7,9,12-Octaketide intermediate 1 <=> 7,9,12-Octaketide intermediate 2. 7,9,12-Octaketide intermediate 1 + NADPH + H+ <=> 7,9,12-Octaketide intermediate 2 + NADP+ (R09262, EC 1.1.1.-). Catalysed by ketoreductase: N8I84_12700.
4. 7,9,12-Octaketide intermediate 2 <=> 7,9,12-Octaketide intermediate 3. Reaction R09265. No gene is listed for this step.
5. 7,9,12-Octaketide intermediate 3 <=> Octaketide bicyclic intermediate. 7,9,12-Octaketide intermediate 3 <=> Octaketide bicyclic intermediate + H2O (R09305, EC 4.-.-.-). Catalysed by cyclase: N8I84_09300, N8I84_12735.
6. From the substrate of step 1: Malonamoyl-[acyl-carrier protein] + Malonyl-CoA <=> 18-Carbamoyl-3,5,7,9,11,13,15,17-octaoxooctadecanoyl-[acp]. Malonamoyl-[acyl-carrier protein] + 8 Malonyl-CoA <=> 18-Carbamoyl-3,5,7,9,11,13,15,17-octaoxooctadecanoyl-[acp] + 8 CO2 + 8 CoA (R11516, EC 2.3.1.260). Catalysed by minimal PKS ketosynthase (KS/KS alpha): N8I84_12665; minimal PKS chain-length factor (CLF/KS beta): N8I84_12670; minimal PKS acyl carrier protein: N8I84_12675.
7. 18-Carbamoyl-3,5,7,9,11,13,15,17-octaoxooctadecanoyl-[acp] <=> C-9 Reduced nonaketamide. 18-Carbamoyl-3,5,7,9,11,13,15,17-octaoxooctadecanoyl-[acp] + NADPH + H+ <=> C-9 Reduced nonaketamide + NADP+ (R06642, EC 1.1.1.-). Catalysed by ketoreductase: N8I84_12700.
8. C-9 Reduced nonaketamide <=> Nonaketamide monocyclic intermediate. Reaction R09187. No gene is listed for this step.
9. Nonaketamide monocyclic intermediate <=> Nonaketamide tricyclic intermediate. Reaction R09188. No gene is listed for this step.
10. From the substrate of step 6: Malonyl-CoA <=> 3,5,7,9,11,13,15,17,19-Nonaoxo-eicosanoyl-[acp]. 10 Malonyl-CoA + Acyl-carrier protein <=> 3,5,7,9,11,13,15,17,19-Nonaoxo-eicosanoyl-[acp] + 10 CO2 + 10 CoA (R06643, EC 2.3.1.235, 2.3.1.-). Catalysed by minimal PKS ketosynthase (KS/KS alpha): N8I84_12665; minimal PKS chain-length factor (CLF/KS beta): N8I84_12670; minimal PKS acyl carrier protein: N8I84_12675.
11. 3,5,7,9,11,13,15,17,19-Nonaoxo-eicosanoyl-[acp] => 7,9,12-Decaketide intermediate 1. Reaction R09260. No gene is listed for this step.
12. 7,9,12-Decaketide intermediate 1 <=> 7,9,12-Decaketide intermediate 2. 7,9,12-Decaketide intermediate 1 + NADPH + H+ <=> 7,9,12-Decaketide intermediate 2 + NADP+ (R09263, EC 1.1.1.-). Catalysed by ketoreductase: N8I84_12700.
13. 7,9,12-Decaketide intermediate 2 <=> 7,9,12-Decaketide intermediate 3. Reaction R09266. No gene is listed for this step.
14. 7,9,12-Decaketide intermediate 3 <=> Deoxynogalonate. Reaction R09325. No gene is listed for this step.
15. From the product of step 10: 3,5,7,9,11,13,15,17,19-Nonaoxo-eicosanoyl-[acp] <=> 7,12-Decaketide intermediate 1. 3,5,7,9,11,13,15,17,19-Nonaoxo-eicosanoyl-[acp] <=> 7,12-Decaketide intermediate 1 + H2O (R09268, EC 4.2.1.-). Catalysed by C7-C12 aromatase (ARO/CYC): N8I84_12680.
16. 7,12-Decaketide intermediate 1 <=> Decaketide tricyclic intermediate. Reaction R09350. No gene is listed for this step.
17. From the product of step 10: 3,5,7,9,11,13,15,17,19-Nonaoxo-eicosanoyl-[acp] <=> 9,14-Decaketide intermediate 1. Reaction R09269. No gene is listed for this step.

Reaction sequence 5
1. L-Glutamyl-tRNA(Glu) <=> (S)-4-Amino-5-oxopentanoate. L-Glutamyl-tRNA(Glu) + NADPH + H+ <=> (S)-4-Amino-5-oxopentanoate + tRNA(Glu) + NADP+ (R04109, EC 1.2.1.70). Catalysed by glutamyl-tRNA reductase: N8I84_22970.
2. (S)-4-Amino-5-oxopentanoate <=> 5-Aminolevulinate. 5-Aminolevulinate <=> (S)-4-Amino-5-oxopentanoate (R02272, EC 5.4.3.8). Catalysed by glutamate-1-semialdehyde 2,1-aminomutase: hemL (N8I84_23155), N8I84_34845.
3. 5-Aminolevulinate <=> Porphobilinogen. 2 5-Aminolevulinate <=> Porphobilinogen + 2 H2O (R00036, EC 4.2.1.24). Catalysed by porphobilinogen synthase: hemB (N8I84_22985).
4. Porphobilinogen <=> Hydroxymethylbilane. 4 Porphobilinogen + H2O <=> Hydroxymethylbilane + 4 Ammonia (R00084, EC 2.5.1.61). Catalysed by hydroxymethylbilane synthase: hemC (N8I84_22975).
5. Hydroxymethylbilane <=> Uroporphyrinogen III. Hydroxymethylbilane <=> Uroporphyrinogen III + H2O (R03165, EC 4.2.1.75). Catalysed by uroporphyrinogen-III synthase: N8I84_16225; uroporphyrinogen III methyltransferase / synthase: N8I84_22980.
6. Uroporphyrinogen III <=> Precorrin 2. 2 S-Adenosyl-L-methionine + Uroporphyrinogen III <=> 2 S-Adenosyl-L-homocysteine + Precorrin 2 (R03194, EC 2.1.1.107). Catalysed by uroporphyrin-III C-methyltransferase / precorrin-2 dehydrogenase / sirohydrochlorin ferrochelatase: cobA (N8I84_08495); uroporphyrinogen III methyltransferase / synthase: N8I84_22980.
7. Precorrin 2 <=> Sirohydrochlorin. Precorrin 2 + NAD+ <=> Sirohydrochlorin + NADH + H+ (R03947, EC 1.3.1.76). Catalysed by uroporphyrin-III C-methyltransferase / precorrin-2 dehydrogenase / sirohydrochlorin ferrochelatase: cobA.
8. Sirohydrochlorin <=> Siroheme. Siroheme + 2 H+ <=> Fe2+ + Sirohydrochlorin (R02864, EC 4.99.1.4). Catalysed by uroporphyrin-III C-methyltransferase / precorrin-2 dehydrogenase / sirohydrochlorin ferrochelatase: cobA.

Reaction sequence 6
1. L-Aspartate <=> 4-Phospho-L-aspartate. ATP + L-Aspartate <=> ADP + 4-Phospho-L-aspartate (R00480, EC 2.7.2.4). Catalysed by aspartate kinase: N8I84_22080.
2. 4-Phospho-L-aspartate <=> L-Aspartate 4-semialdehyde. L-Aspartate 4-semialdehyde + Orthophosphate + NADP+ <=> 4-Phospho-L-aspartate + NADPH + H+ (R02291, EC 1.2.1.11). Catalysed by aspartate-semialdehyde dehydrogenase: N8I84_14480, N8I84_22085.
3. L-Aspartate 4-semialdehyde <=> L-Homoserine. L-Homoserine + NAD+ <=> L-Aspartate 4-semialdehyde + NADH + H+ (R01773, EC 1.1.1.3). Catalysed by homoserine dehydrogenase: N8I84_06065, N8I84_27070. Alternatively: L-Homoserine + NADP+ <=> L-Aspartate 4-semialdehyde + NADPH + H+ (R01775, EC 1.1.1.3). Catalysed by homoserine dehydrogenase: N8I84_06065, N8I84_27070.
4. L-Homoserine <=> O-Phospho-L-homoserine. ATP + L-Homoserine <=> ADP + O-Phospho-L-homoserine (R01771, EC 2.7.1.39). Catalysed by homoserine kinase: thrB (N8I84_27080).
5. O-Phospho-L-homoserine <=> L-Threonine. O-Phospho-L-homoserine + H2O <=> L-Threonine + Orthophosphate (R01466, EC 4.2.3.1). Catalysed by threonine synthase: thrC (N8I84_18865), N8I84_25670, thrC (N8I84_27075).

Reaction sequence 7
1. Ammonia <=> L-Glutamine. ATP + L-Glutamate + Ammonia <=> ADP + Orthophosphate + L-Glutamine (R00253, EC 6.3.1.2). Catalysed by glutamine synthetase: N8I84_06455, N8I84_08810, glnA (N8I84_12185), N8I84_12225, glnA (N8I84_12390), N8I84_35295.
2. L-Glutamine <=> Carbamoyl phosphate. 2 ATP + L-Glutamine + HCO3- + H2O <=> 2 ADP + Orthophosphate + L-Glutamate + Carbamoyl phosphate (R00575, EC 6.3.5.5). Catalysed by carbamoyl-phosphate synthase large subunit: carB (N8I84_08085); carbamoyl-phosphate synthase small subunit: carA (N8I84_08090).
3. Carbamoyl phosphate <=> L-Citrulline. Carbamoyl phosphate + L-Ornithine <=> Orthophosphate + L-Citrulline (R01398, EC 2.1.3.3). Catalysed by ornithine carbamoyltransferase: argF (N8I84_30120).
4. L-Citrulline <=> N-(L-Arginino)succinate. ATP + L-Citrulline + L-Aspartate <=> AMP + Diphosphate + N-(L-Arginino)succinate (R01954, EC 6.3.4.5). Catalysed by argininosuccinate synthase: N8I84_08585, argG (N8I84_25375).
5. N-(L-Arginino)succinate <=> L-Arginine. N-(L-Arginino)succinate <=> Fumarate + L-Arginine (R01086, EC 4.3.2.1). Catalysed by argininosuccinate lyase: argH (N8I84_08580).
6. L-Arginine <=> CO2 + Ammonia. L-Arginine + 2 H2O <=> L-Ornithine + CO2 + 2 Ammonia (R13308, EC 3.5.3.27). Catalysed by arginine dihydrolase: N8I84_06695.

Reaction sequence 8
1. L-Valine <=> 3-Methyl-2-oxobutanoic acid. Reaction R01214 (N8I84_08430, N8I84_27965), as in step 5 of reaction sequence 1.
2. 3-Methyl-2-oxobutanoic acid <=> 2-Dehydropantoate. 5,10-Methylenetetrahydrofolate + 3-Methyl-2-oxobutanoic acid + H2O <=> Tetrahydrofolate + 2-Dehydropantoate (R01226, EC 2.1.2.11). Catalysed by 3-methyl-2-oxobutanoate hydroxymethyltransferase: panB (N8I84_12450).
3. 2-Dehydropantoate <=> (R)-Pantoate. (R)-Pantoate + NADP+ <=> 2-Dehydropantoate + NADPH + H+ (R02472, EC 1.1.1.169). Catalysed by 2-dehydropantoate 2-reductase: N8I84_30675, N8I84_32700, N8I84_38740.
4. New starting compound: L-Aspartate <=> beta-Alanine. L-Aspartate <=> beta-Alanine + CO2 (R00489, EC 4.1.1.11, 4.1.1.15). Catalysed by aspartate 1-decarboxylase: N8I84_05900; glutamate decarboxylase: N8I84_03265, N8I84_22555.
5. (R)-Pantoate + beta-Alanine <=> Pantothenate. ATP + (R)-Pantoate + beta-Alanine <=> AMP + Diphosphate + Pantothenate (R02473, EC 6.3.2.1). Catalysed by pantoate--beta-alanine ligase: panC (N8I84_22695).

Reaction sequence 9
1. 3-Methyl-2-oxobutanoic acid + Acetyl-CoA <=> alpha-Isopropylmalate. alpha-Isopropylmalate + CoA <=> Acetyl-CoA + 3-Methyl-2-oxobutanoic acid + H2O (R01213, EC 2.3.3.13). Catalysed by 2-isopropylmalate synthase: leuA (N8I84_13460), leuA (N8I84_13805), cimA (N8I84_27975).
2. alpha-Isopropylmalate <=> (2R,3S)-3-Isopropylmalate. alpha-Isopropylmalate <=> 2-Isopropylmaleate + H2O (R03968, EC 4.2.1.33). Catalysed by 3-isopropylmalate/(R)-2-methylmalate dehydratase large subunit: leuC (N8I84_28110); 3-isopropylmalate/(R)-2-methylmalate dehydratase small subunit: leuD (N8I84_28115). Then: (2R,3S)-3-Isopropylmalate <=> 2-Isopropylmaleate + H2O (R04001, EC 4.2.1.33). Catalysed by 3-isopropylmalate/(R)-2-methylmalate dehydratase large subunit: leuC; 3-isopropylmalate/(R)-2-methylmalate dehydratase small subunit: leuD.
3. (2R,3S)-3-Isopropylmalate => 4-Methyl-2-oxopentanoate. (2R,3S)-3-Isopropylmalate + NAD+ <=> (2S)-2-Isopropyl-3-oxosuccinate + NADH + H+ (R04426, EC 1.1.1.85). Catalysed by 3-isopropylmalate dehydrogenase: N8I84_27960. Then: 4-Methyl-2-oxopentanoate + CO2 <=> (2S)-2-Isopropyl-3-oxosuccinate (R01652). Non-enzymatic.

Reaction sequence 10
1. Dimethylallyl diphosphate + Isopentenyl diphosphate <=> Geranyl diphosphate. Dimethylallyl diphosphate + Isopentenyl diphosphate <=> Diphosphate + Geranyl diphosphate (R01658, EC 2.5.1.1). Catalysed by geranylgeranyl diphosphate synthase, type I: N8I84_02770, N8I84_26515, N8I84_34260.
2. Geranyl diphosphate + Isopentenyl diphosphate <=> trans,trans-Farnesyl diphosphate. Geranyl diphosphate + Isopentenyl diphosphate <=> Diphosphate + trans,trans-Farnesyl diphosphate (R02003, EC 2.5.1.10). Catalysed by geranylgeranyl diphosphate synthase, type I: N8I84_02770, N8I84_26515, N8I84_34260.
3. trans,trans-Farnesyl diphosphate + Isopentenyl diphosphate <=> Geranylgeranyl diphosphate. trans,trans-Farnesyl diphosphate + Isopentenyl diphosphate <=> Diphosphate + Geranylgeranyl diphosphate (R02061, EC 2.5.1.29). Catalysed by geranylgeranyl diphosphate synthase, type I: N8I84_02770, N8I84_26515, N8I84_34260.

Reaction sequence 11 (genes listed for only part of it)
1. L-Glutamate <=> L-Glutamyl-tRNA(Glu). tRNA(Glu) + L-Glutamate + ATP <=> L-Glutamyl-tRNA(Glu) + Diphosphate + AMP (R05578, EC 6.1.1.17). Catalysed by glutamyl-tRNA synthetase: gltX (N8I84_28060), gltX (N8I84_35205).
2. L-Glutamyl-tRNA(Glu) <=> (S)-4-Amino-5-oxopentanoate. Reaction R04109 (N8I84_22970), as in step 1 of reaction sequence 5.
3. (S)-4-Amino-5-oxopentanoate <=> 5-Aminolevulinate. Reaction R02272 (hemL, N8I84_34845), as in step 2 of reaction sequence 5.
4. 5-Aminolevulinate <=> Porphobilinogen. Reaction R00036 (hemB), as in step 3 of reaction sequence 5.
5. Porphobilinogen <=> Hydroxymethylbilane. Reaction R00084 (hemC), as in step 4 of reaction sequence 5.
6. Hydroxymethylbilane <=> Uroporphyrinogen III. Reaction R03165 (N8I84_16225, N8I84_22980), as in step 5 of reaction sequence 5.
7. Uroporphyrinogen III <=> Coproporphyrinogen III. Uroporphyrinogen III <=> Coproporphyrinogen III + 4 CO2 (R03197, EC 4.1.1.37). Catalysed by uroporphyrinogen decarboxylase: hemE (N8I84_30290).
8. Coproporphyrinogen III <=> Protoporphyrinogen IX. Reaction R03220 or R06895. No gene is listed for this step.
9. Protoporphyrinogen IX <=> Protoporphyrin. Protoporphyrinogen IX + 3 Oxygen <=> Protoporphyrin + 3 Hydrogen peroxide (R03222, EC 1.3.3.4). Catalysed by protoporphyrinogen/coproporphyrinogen III oxidase: hemG (N8I84_30320).
10. Protoporphyrin <=> Heme. Reaction R00310. No gene is listed for this step.

Reaction sequence 12 (genes listed for only part of it)
1. L-Aspartate <=> 4-Phospho-L-aspartate. Reaction R00480 (N8I84_22080), as in step 1 of reaction sequence 6.
2. 4-Phospho-L-aspartate <=> L-Aspartate 4-semialdehyde. Reaction R02291 (N8I84_14480, N8I84_22085), as in step 2 of reaction sequence 6.
3. L-Aspartate 4-semialdehyde <=> (2S,4S)-4-Hydroxy-2,3,4,5-tetrahydrodipicolinate. L-Aspartate 4-semialdehyde + Pyruvate <=> (2S,4S)-4-Hydroxy-2,3,4,5-tetrahydrodipicolinate + H2O (R10147, EC 4.3.3.7). Catalysed by 4-hydroxy-tetrahydrodipicolinate synthase: N8I84_10515, dapA (N8I84_10625), N8I84_13795, dapA (N8I84_29150).
4. (2S,4S)-4-Hydroxy-2,3,4,5-tetrahydrodipicolinate <=> 2,3,4,5-Tetrahydrodipicolinate. 2,3,4,5-Tetrahydrodipicolinate + NAD+ + H2O <=> (2S,4S)-4-Hydroxy-2,3,4,5-tetrahydrodipicolinate + NADH + H+ (R04198, EC 1.17.1.8). Catalysed by 4-hydroxy-tetrahydrodipicolinate reductase: dapB (N8I84_29120). Alternatively: 2,3,4,5-Tetrahydrodipicolinate + NADP+ + H2O <=> (2S,4S)-4-Hydroxy-2,3,4,5-tetrahydrodipicolinate + NADPH + H+ (R04199, EC 1.17.1.8). Catalysed by 4-hydroxy-tetrahydrodipicolinate reductase: dapB.
5. 2,3,4,5-Tetrahydrodipicolinate <=> LL-2,6-Diaminoheptanedioate. Reaction R07613. No gene is listed for this step.
6. LL-2,6-Diaminoheptanedioate <=> meso-2,6-Diaminoheptanedioate (R02735, EC 5.1.1.7). Catalysed by diaminopimelate epimerase: dapF (N8I84_29455).
7. meso-2,6-Diaminoheptanedioate <=> L-Lysine. meso-2,6-Diaminoheptanedioate <=> L-Lysine + CO2 (R00451, EC 4.1.1.20). Catalysed by diaminopimelate decarboxylase: N8I84_16875, lysA (N8I84_27065).

Reaction sequence 13 (genes listed for only part of it)
1. Phosphoenolpyruvate + D-Erythrose 4-phosphate <=> 2-Dehydro-3-deoxy-D-arabino-heptonate 7-phosphate. Phosphoenolpyruvate + D-Erythrose 4-phosphate + H2O <=> 2-Dehydro-3-deoxy-D-arabino-heptonate 7-phosphate + Orthophosphate (R01826, EC 2.5.1.54). Catalysed by 3-deoxy-7-phosphoheptulonate synthase: N8I84_11800, N8I84_30920.
2. 2-Dehydro-3-deoxy-D-arabino-heptonate 7-phosphate <=> 3-Dehydroquinate. 2-Dehydro-3-deoxy-D-arabino-heptonate 7-phosphate <=> 3-Dehydroquinate + Orthophosphate (R03083, EC 4.2.3.4). Catalysed by 3-dehydroquinate synthase: aroB (N8I84_08140).
3. 3-Dehydroquinate <=> 3-Dehydroshikimate. 3-Dehydroquinate <=> 3-Dehydroshikimate + H2O (R03084, EC 4.2.1.10). Catalysed by 3-dehydroquinate dehydratase II: aroQ (N8I84_10905).
4. 3-Dehydroshikimate <=> Shikimate. Reaction R02413. No gene is listed for this step.
5. Shikimate <=> Shikimate 3-phosphate. ATP + Shikimate <=> ADP + Shikimate 3-phosphate (R02412, EC 2.7.1.71). Catalysed by shikimate kinase: N8I84_08145.
6. Shikimate 3-phosphate <=> 5-O-(1-Carboxyvinyl)-3-phosphoshikimate. Phosphoenolpyruvate + Shikimate 3-phosphate <=> Orthophosphate + 5-O-(1-Carboxyvinyl)-3-phosphoshikimate (R03460, EC 2.5.1.19). Catalysed by 3-phosphoshikimate 1-carboxyvinyltransferase: aroA (N8I84_26335).
7. 5-O-(1-Carboxyvinyl)-3-phosphoshikimate <=> Chorismate. 5-O-(1-Carboxyvinyl)-3-phosphoshikimate <=> Chorismate + Orthophosphate (R01714, EC 4.2.3.5). Catalysed by chorismate synthase: aroC (N8I84_08150), aroC (N8I84_14940).

Reaction sequence 14
1. Chorismate <=> Anthranilate. Chorismate + Ammonia <=> Anthranilate + Pyruvate + H2O (R00985, EC 4.1.3.27). Catalysed by anthranilate synthase component I: N8I84_11420. Alternatively: Chorismate + L-Glutamine <=> Anthranilate + Pyruvate + L-Glutamate (R00986, EC 4.1.3.27). Catalysed by anthranilate synthase component I: N8I84_11420.
2. Anthranilate <=> N-(5-Phospho-D-ribosyl)anthranilate. N-(5-Phospho-D-ribosyl)anthranilate + Diphosphate <=> Anthranilate + 5-Phospho-alpha-D-ribose 1-diphosphate (R01073, EC 2.4.2.18). Catalysed by anthranilate phosphoribosyltransferase: trpD (N8I84_11940).
3. N-(5-Phospho-D-ribosyl)anthranilate <=> 1-(2-Carboxyphenylamino)-1-deoxy-D-ribulose 5-phosphate (R03509, EC 5.3.1.24). Catalysed by phosphoribosyl isomerase A: priA.
4. 1-(2-Carboxyphenylamino)-1-deoxy-D-ribulose 5-phosphate <=> Indoleglycerol phosphate. 1-(2-Carboxyphenylamino)-1-deoxy-D-ribulose 5-phosphate <=> Indoleglycerol phosphate + CO2 + H2O (R03508, EC 4.1.1.48). Catalysed by indole-3-glycerol phosphate synthase: trpC (N8I84_11395).
5. Indoleglycerol phosphate <=> L-Tryptophan. L-Serine + Indoleglycerol phosphate <=> L-Tryptophan + D-Glyceraldehyde 3-phosphate + H2O (R02722, EC 4.2.1.20). Catalysed by tryptophan synthase alpha chain: trpA (N8I84_11380); tryptophan synthase beta chain: trpB (N8I84_11385).

Reaction sequence 15 (genes listed for only part of it)
1. GTP <=> 2,5-Diamino-6-(5-phospho-D-ribosylamino)pyrimidin-4(3H)-one. GTP + 4 H2O <=> Formate + 2,5-Diamino-6-(5-phospho-D-ribosylamino)pyrimidin-4(3H)-one + 2 Orthophosphate (R00425, EC 3.5.4.25). Catalysed by GTP cyclohydrolase II: N8I84_19670, ribA (N8I84_33570); 3,4-dihydroxy 2-butanone 4-phosphate synthase / GTP cyclohydrolase II: N8I84_07835.
2. 2,5-Diamino-6-(5-phospho-D-ribosylamino)pyrimidin-4(3H)-one <=> 5-Amino-6-(5'-phosphoribosylamino)uracil. Reaction R03459. No gene is listed for this step.
3. 5-Amino-6-(5'-phosphoribosylamino)uracil <=> 5-Amino-6-(5'-phospho-D-ribitylamino)uracil. Reaction R03458. No gene is listed for this step.
4. 5-Amino-6-(5'-phospho-D-ribitylamino)uracil <=> 5-Amino-6-(1-D-ribitylamino)uracil. Reaction R07280. No gene is listed for this step.
5. New starting compound: D-Ribulose 5-phosphate <=> L-3,4-Dihydroxybutan-2-one 4-phosphate. D-Ribulose 5-phosphate <=> L-3,4-Dihydroxybutan-2-one 4-phosphate + Formate (R07281, EC 4.1.99.12). Catalysed by 3,4-dihydroxy 2-butanone 4-phosphate synthase / GTP cyclohydrolase II: N8I84_07835.
6. 5-Amino-6-(1-D-ribitylamino)uracil + L-3,4-Dihydroxybutan-2-one 4-phosphate <=> 6,7-Dimethyl-8-(D-ribityl)lumazine. 5-Amino-6-(1-D-ribitylamino)uracil + L-3,4-Dihydroxybutan-2-one 4-phosphate <=> 6,7-Dimethyl-8-(D-ribityl)lumazine + 2 H2O + Orthophosphate (R04457, EC 2.5.1.78). Catalysed by 6,7-dimethyl-8-ribityllumazine synthase: ribH (N8I84_07830).
7. 6,7-Dimethyl-8-(D-ribityl)lumazine <=> Riboflavin. 2 6,7-Dimethyl-8-(D-ribityl)lumazine <=> Riboflavin + 5-Amino-6-(1-D-ribitylamino)uracil (R00066, EC 2.5.1.9). Catalysed by riboflavin synthase: N8I84_07845.
8. Riboflavin <=> FMN. ATP + Riboflavin <=> ADP + FMN (R00549, EC 2.7.1.26). Catalysed by riboflavin kinase / FMN adenylyltransferase: N8I84_28840.
9. FMN <=> FAD. ATP + FMN <=> Diphosphate + FAD (R00161, EC 2.7.7.2). Catalysed by riboflavin kinase / FMN adenylyltransferase: N8I84_28840.

Reaction sequence 16 (genes listed for only part of it)
1. Chorismate <=> 2-Amino-2-deoxyisochorismate. 2-Amino-2-deoxyisochorismate + L-Glutamate <=> Chorismate + L-Glutamine (R08956, EC 2.6.1.86). Catalysed by 2-amino-4-deoxychorismate synthase: N8I84_11805, N8I84_14855, N8I84_30910.
2. 2-Amino-2-deoxyisochorismate <=> (5S,6S)-6-Amino-5-hydroxycyclohexa-1,3-diene-1-carboxylate. 2-Amino-2-deoxyisochorismate + H2O <=> (5S,6S)-6-Amino-5-hydroxycyclohexa-1,3-diene-1-carboxylate + Pyruvate (R11463, EC 3.3.2.15). Catalysed by trans-2,3-dihydro-3-hydroxyanthranilic acid synthase: N8I84_14850, N8I84_30915.
3. (5S,6S)-6-Amino-5-hydroxycyclohexa-1,3-diene-1-carboxylate <=> (1R,6S)-6-Amino-5-oxocyclohex-2-ene-1-carboxylate (R09707, EC 5.3.3.17). Catalysed by trans-2,3-dihydro-3-hydroxyanthranilate isomerase: N8I84_14870.
4. (1R,6S)-6-Amino-5-oxocyclohex-2-ene-1-carboxylate <=> (1R,5aS,6R)-4a-Hydroxy-1,4,4a,5,5a,6,9,10a-octahydrophenazine-1,6-dicarboxylate. 2 (1R,6S)-6-Amino-5-oxocyclohex-2-ene-1-carboxylate <=> (1R,5aS,6R)-4a-Hydroxy-1,4,4a,5,5a,6,9,10a-octahydrophenazine-1,6-dicarboxylate + H2O (R11568). Catalysed by phenazine biosynthesis protein: N8I84_14890.
5. (1R,5aS,6R)-4a-Hydroxy-1,4,4a,5,5a,6,9,10a-octahydrophenazine-1,6-dicarboxylate <=> (1R,6R)-1,4,5,5a,6,9-Hexahydrophenazine-1,6-dicarboxylate. (1R,5aS,6R)-4a-Hydroxy-1,4,4a,5,5a,6,9,10a-octahydrophenazine-1,6-dicarboxylate <=> (1R,6R)-1,4,5,5a,6,9-Hexahydrophenazine-1,6-dicarboxylate + H2O (R11569). Catalysed by phenazine biosynthesis protein: N8I84_14890.
6. (1R,6R)-1,4,5,5a,6,9-Hexahydrophenazine-1,6-dicarboxylate => (1R,10aS)-1,4,10,10a-Tetrahydrophenazine-1-carboxylate. (1R,6R)-1,4,5,5a,6,9-Hexahydrophenazine-1,6-dicarboxylate + Oxygen <=> (1R,10aS)-1,4,10,10a-Tetrahydrophenazine-1-carboxylate + Hydrogen peroxide + CO2 (R11570). Non-enzymatic.
7. (1R,10aS)-1,4,10,10a-Tetrahydrophenazine-1-carboxylate <=> (10aS)-10,10a-Dihydrophenazine-1-carboxylate. (1R,10aS)-1,4,10,10a-Tetrahydrophenazine-1-carboxylate + Oxygen <=> (10aS)-10,10a-Dihydrophenazine-1-carboxylate + Hydrogen peroxide (R11491, EC 1.10.3.16). Catalysed by dihydrophenazinedicarboxylate synthase: phzG (N8I84_14875).
8. (10aS)-10,10a-Dihydrophenazine-1-carboxylate <=> 5,10-Dihydrophenazine-1-carboxylate (R11576). Non-enzymatic.
9. 5,10-Dihydrophenazine-1-carboxylate => Phenazine-1-carboxylate. 5,10-Dihydrophenazine-1-carboxylate + Oxygen <=> Phenazine-1-carboxylate + Hydrogen peroxide (R11577). Non-enzymatic.
10. Phenazine-1-carboxylate <=> 5-Methylphenazine-1-carboxylate. Reaction R11533. No gene is listed for this step.
11. 5-Methylphenazine-1-carboxylate <=> Pyocyanine. Reaction R11346. No gene is listed for this step.

Reaction sequence 17 (genes listed for only part of it)
1. Acetyl-CoA + Oxaloacetate <=> Citrate. Citrate + CoA <=> Acetyl-CoA + H2O + Oxaloacetate (R00351, EC 2.3.3.1). Catalysed by citrate synthase: N8I84_15070, N8I84_18560.
2. Citrate <=> cis-Aconitate. Citrate <=> cis-Aconitate + H2O (R01325, EC 4.2.1.3). Catalysed by aconitate hydratase A / 2-methylisocitrate dehydratase: acnA (N8I84_30195).
3. cis-Aconitate <=> Isocitrate. Isocitrate <=> cis-Aconitate + H2O (R01900, EC 4.2.1.3). Catalysed by aconitate hydratase A / 2-methylisocitrate dehydratase: acnA.
4. Isocitrate <=> Glyoxylate. Reaction R00479. No gene is listed for this step.
5. Acetyl-CoA + Glyoxylate <=> (S)-Malate. (S)-Malate + CoA <=> Acetyl-CoA + H2O + Glyoxylate (R00472, EC 2.3.3.9). Catalysed by malate synthase: aceB (N8I84_31605).
6. (S)-Malate <=> Oxaloacetate. (S)-Malate + NAD+ <=> Oxaloacetate + NADH + H+ (R00342, EC 1.1.1.37). Catalysed by malate dehydrogenase: N8I84_24535.

Reaction sequence 18 (genes listed for only part of it)
1. D-Glucose 1-phosphate <=> ADP-glucose. ATP + D-Glucose 1-phosphate <=> Diphosphate + ADP-glucose (R00948, EC 2.7.7.27). Catalysed by glucose-1-phosphate adenylyltransferase: glgC (N8I84_05865).
2. ADP-glucose <=> Amylose. Reaction R02421. No gene is listed for this step.
3. Amylose <=> Starch (R02110, EC 2.4.1.18). Catalysed by 1,4-alpha-glucan branching enzyme: glgB (N8I84_04800), glgB (N8I84_27465).
4. Starch <=> Maltodextrin. Starch + n H2O <=> (n+1) Maltodextrin (R11261, EC 3.2.1.68). Catalysed by isoamylase: glgX (N8I84_30620).
5. Maltodextrin <=> 1-alpha-D-[(1->4)-alpha-D-Glucosyl](n-1)-alpha-D-glucopyranoside (R01824, EC 5.4.99.15). Catalysed by (1->4)-alpha-D-glucan 1-alpha-D-glucosylmutase: treY (N8I84_30615).
6. 1-alpha-D-[(1->4)-alpha-D-Glucosyl](n-1)-alpha-D-glucopyranoside <=> alpha,alpha-Trehalose. 1-alpha-D-[(1->4)-alpha-D-Glucosyl](n-1)-alpha-D-glucopyranoside + H2O <=> alpha,alpha-Trehalose + Maltodextrin (R11256, EC 3.2.1.141). Catalysed by maltooligosyltrehalose trehalohydrolase: treZ (N8I84_30595).

The pathway described above: Biosynthesis of secondary metabolites - Streptomyces cynarae
KEGG pathway scyn01110
Class: Pathway map
